tRNA modification: queuosine in Synechococcus elongatus PCC 7942 = FACHB-805
Subsystem of synechococcus_standard (Robaina/cgem_galapagos), a genome-scale metabolic model of Synechococcus elongatus PCC 7942 = FACHB-805. It holds 3 reactions and 1 gene.
The model file names no subsystems; reactions are grouped by the subsystem or pathway that their identifiers have in BiGG, VMH, KEGG or MetaCyc, so a group may be only a fragment of its pathway.

- 7-aminomethyl-7-deazaguanine [cytosol] => 7-aminomethyl-7-deazaguaninyl tRNA [a]. Querine tRNA-ribosyltransferase, encoded by None [Synpcc7942_0455].
- S-Adenosyl-L-methionine [cytosol] + 7-aminomethyl-7-deazaguaninyl tRNA [a] => Adenine [cytosol] + epoxyquenosine34 tRNA [cytosol] + H+ [cytosol] + L-Methionine [cytosol]. S-adenosylmethionine:tRNA ribosyltransferase-isomerase, encoded by None [Synpcc7942_2348].
- epoxyquenosine34 tRNA + H+ + NADPH => H2O + NADP+ + quenosine34 tRNA in the cytosol. Epoxyqueuosine reductase, encoded by None [Synpcc7942_0530].